One subsystem of Generic genome-scale metabolic model of Homo sapiens (QuantitativeBiology/ai-hackathon-humangem), a genome-scale metabolic model of Homo sapiens: 4018 reactions and 538 genes (part 1 of 24).

1. transport of 1-acylglycerol-chylomicron pool (cytosol to extracellular)
   1-acylglycerol-chylomicron pool [extracellular] → 1-acylglycerol-chylomicron pool [cytosol]

2. NEFA blood pool in to (10Z)-heptadecenoic acid conversion
   NEFA blood pool in → 0.0048 (10Z)-heptadecenoic acid + 0.0016 (11Z,14Z)-eicosadienoic acid + 0.0016 (11Z,14Z,17Z)-eicosatrienoic acid + 0.0001 (13Z)-eicosenoic acid + 0.0001 (13Z)-octadecenoic acid + 0.0001 (13Z,16Z)-docosadienoic acid + 0.0001 (4Z,7Z,10Z,13Z,16Z)-DPA + 0.0001 (6Z,9Z)-octadecadienoic acid + 0.0001 (6Z,9Z,12Z,15Z,18Z)-TPA + 0.0001 (6Z,9Z,12Z,15Z,18Z,21Z)-THA + 0.0001 (7Z)-octadecenoic acid + 0.0001 (7Z)-tetradecenoic acid + 0.0001 (9E)-tetradecenoic acid + 0.0001 (9Z,12Z,15Z,18Z)-TTA + 0.0001 (9Z,12Z,15Z,18Z,21Z)-TPA + 0.0001 10,13,16,19-docosatetraenoic acid + 0.0001 (10Z,13Z,16Z)-docosatrienoic acid + 0.0001 12,15,18,21-tetracosatetraenoic acid + 0.0001 13,16,19-docosatrienoic acid + 0.0001 7-palmitoleic acid + 0.0001 8,11-eicosadienoic acid + 0.0001 9-eicosenoic acid + 0.0001 9-heptadecylenic acid + 0.0017 adrenic acid + 0.0137 arachidonate + 0.0007 behenic acid + 0.0005 cerotic acid + 0.0001 cis-cetoleic acid + 0.0002 cis-erucic acid + 0.0001 cis-gondoic acid + 0.0001 cis-vaccenic acid + 0.0046 DHA + 0.0025 dihomo-gamma-linolenate + 0.0019 DPA + 0.0011 eicosanoate + 0.0001 elaidate + 0.002 EPA + 0.0048 gamma-linolenate + 0.0001 heneicosanoic acid + 0.0034 lauric acid + 0.0012 lignocerate + 0.071 linoleate + 0.0005 linolenate + 0.0056 margaric acid + 0.0005 mead acid + 0.0283 myristic acid + 0.0003 nervonic acid + 0.0001 nonadecylic acid + 0.3746 oleate + 0.0001 omega-3-arachidonic acid + 0.2949 palmitate + 0.0686 palmitolate + 0.003 pentadecylic acid + 0.0001 physeteric acid + 0.1031 stearate + 0.0001 stearidonic acid + 0.0002 tricosanoic acid + 0.0001 tridecylic acid + 0.0001 ximenic acid  (extracellular)

3. (10Z)-heptadecenoic acid to NEFA blood pool out conversion
   0.0001 (10Z)-heptadecenoic acid + 0.0023 (11Z,14Z)-eicosadienoic acid + 0.0003 (11Z,14Z,17Z)-eicosatrienoic acid + 0.0002 (13Z)-eicosenoic acid + 0.003 (13Z)-octadecenoic acid + 0.0001 (13Z,16Z)-docosadienoic acid + 0.0001 (4Z,7Z,10Z,13Z,16Z)-DPA + 0.0001 (6Z,9Z)-octadecadienoic acid + 0.0001 (6Z,9Z,12Z,15Z,18Z)-TPA + 0.0001 (6Z,9Z,12Z,15Z,18Z,21Z)-THA + 0.0001 (7Z)-octadecenoic acid + 0.0004 (7Z)-tetradecenoic acid + 0.0023 (9E)-tetradecenoic acid + 0.0001 (9Z,12Z,15Z,18Z)-TTA + 0.0001 (9Z,12Z,15Z,18Z,21Z)-TPA + 0.0001 10,13,16,19-docosatetraenoic acid + 0.0001 (10Z,13Z,16Z)-docosatrienoic acid + 0.0001 12,15,18,21-tetracosatetraenoic acid + 0.0001 13,16,19-docosatrienoic acid + 0.0045 7-palmitoleic acid + 0.0002 8,11-eicosadienoic acid + 0.001 9-eicosenoic acid + 0.0037 9-heptadecylenic acid + 0.0008 adrenic acid + 0.0051 arachidonate + 0.0002 behenic acid + 0.0001 cerotic acid + 0.0001 cis-cetoleic acid + 0.0002 cis-erucic acid + 0.0046 cis-gondoic acid + 0.0204 cis-vaccenic acid + 0.0012 DHA + 0.0021 dihomo-gamma-linolenate + 0.0009 DPA + 0.0009 eicosanoate + 0.0001 elaidate + 0.0009 EPA + 0.0005 gamma-linolenate + 0.0001 heneicosanoic acid + 0.0061 lauric acid + 0.0001 lignocerate + 0.1573 linoleate + 0.0073 linolenate + 0.0001 margaric acid + 0.0001 mead acid + 0.035 myristic acid + 0.0001 nervonic acid + 0.0001 nonadecylic acid + 0.383 oleate + 0.0004 omega-3-arachidonic acid + 0.2478 palmitate + 0.0395 palmitolate + 0.0039 pentadecylic acid + 0.0001 physeteric acid + 0.0613 stearate + 0.0001 stearidonic acid + 0.0001 tricosanoic acid + 0.0001 tridecylic acid + 0.0001 ximenic acid → NEFA blood pool out  (extracellular)

4. transport of (10Z)-heptadecenoic acid (cytosol to extracellular)
   (10Z)-heptadecenoic acid [extracellular] → (10Z)-heptadecenoic acid [cytosol]
   Genes: SLC27A6 or FABP3 or SLC27A1 or CD36 or SLC27A3 or FABP2 or FABP1 or FABP7 or FABP5 or SLC27A4 or FABP6 or FABP4 or FABP12 or FABP9
   MetaNetX MNXR156592

5. transport of (10Z)-heptadecenoic acid (cytosol to extracellular)
   (10Z)-heptadecenoic acid [cytosol] + ATP [cytosol] + H2O [cytosol] → (10Z)-heptadecenoic acid [extracellular] + ADP [cytosol] + H+ [cytosol] + Pi [cytosol]
   Genes: ABCA1
   MetaNetX MNXR158274

6. transport of (11Z,14Z)-eicosadienoic acid (cytosol to extracellular)
   (11Z,14Z)-eicosadienoic acid [extracellular] → (11Z,14Z)-eicosadienoic acid [cytosol]
   Genes: SLC27A6 or FABP3 or SLC27A1 or CD36 or SLC27A3 or FABP2 or FABP1 or FABP7 or FABP5 or SLC27A4 or FABP6 or FABP4 or FABP12 or FABP9
   MetaNetX MNXR155167

7. transport of (11Z,14Z)-eicosadienoic acid (cytosol to extracellular)
   (11Z,14Z)-eicosadienoic acid [cytosol] + ATP [cytosol] + H2O [cytosol] → (11Z,14Z)-eicosadienoic acid [extracellular] + ADP [cytosol] + H+ [cytosol] + Pi [cytosol]
   Genes: ABCA1
   MetaNetX MNXR155166

8. transport of (11Z,14Z,17Z)-eicosatrienoic acid (cytosol to extracellular)
   (11Z,14Z,17Z)-eicosatrienoic acid [extracellular] → (11Z,14Z,17Z)-eicosatrienoic acid [cytosol]
   Genes: SLC27A6 or FABP3 or SLC27A1 or CD36 or SLC27A3 or FABP2 or FABP1 or FABP7 or FABP5 or SLC27A4 or FABP6 or FABP4 or FABP12 or FABP9
   MetaNetX MNXR156593

9. transport of (11Z,14Z,17Z)-eicosatrienoic acid (cytosol to extracellular)
   (11Z,14Z,17Z)-eicosatrienoic acid [cytosol] + ATP [cytosol] + H2O [cytosol] → (11Z,14Z,17Z)-eicosatrienoic acid [extracellular] + ADP [cytosol] + H+ [cytosol] + Pi [cytosol]
   Genes: ABCA1
   MetaNetX MNXR158333

10. transport of (13Z)-eicosenoic acid (cytosol to extracellular)
   (13Z)-eicosenoic acid [extracellular] → (13Z)-eicosenoic acid [cytosol]
   Genes: SLC27A6 or FABP3 or SLC27A1 or CD36 or SLC27A3 or FABP2 or FABP1 or FABP7 or FABP5 or SLC27A4 or FABP6 or FABP4 or FABP12 or FABP9
   MetaNetX MNXR156594

11. transport of (13Z)-eicosenoic acid (cytosol to extracellular)
   (13Z)-eicosenoic acid [cytosol] + ATP [cytosol] + H2O [cytosol] → (13Z)-eicosenoic acid [extracellular] + ADP [cytosol] + H+ [cytosol] + Pi [cytosol]
   Genes: ABCA1
   MetaNetX MNXR158295

12. transport of (13Z)-octadecenoic acid (cytosol to extracellular)
   (13Z)-octadecenoic acid [extracellular] → (13Z)-octadecenoic acid [cytosol]
   Genes: SLC27A6 or FABP3 or SLC27A1 or CD36 or SLC27A3 or FABP2 or FABP1 or FABP7 or FABP5 or SLC27A4 or FABP6 or FABP4 or FABP12 or FABP9
   MetaNetX MNXR156595

13. transport of (13Z)-octadecenoic acid (cytosol to extracellular)
   (13Z)-octadecenoic acid [cytosol] + ATP [cytosol] + H2O [cytosol] → (13Z)-octadecenoic acid [extracellular] + ADP [cytosol] + H+ [cytosol] + Pi [cytosol]
   Genes: ABCA1
   MetaNetX MNXR158281

14. transport of (13Z,16Z)-docosadienoic acid (cytosol to extracellular)
   (13Z,16Z)-docosadienoic acid [extracellular] → (13Z,16Z)-docosadienoic acid [cytosol]
   Genes: SLC27A6 or FABP3 or SLC27A1 or CD36 or SLC27A3 or FABP2 or FABP1 or FABP7 or FABP5 or SLC27A4 or FABP6 or FABP4 or FABP12 or FABP9
   MetaNetX MNXR156596

15. transport of (13Z,16Z)-docosadienoic acid (cytosol to extracellular)
   (13Z,16Z)-docosadienoic acid [cytosol] + ATP [cytosol] + H2O [cytosol] → (13Z,16Z)-docosadienoic acid [extracellular] + ADP [cytosol] + H+ [cytosol] + Pi [cytosol]
   Genes: ABCA1
   MetaNetX MNXR158352

16. transport of (4Z,7Z,10Z,13Z,16Z)-DPA (cytosol to extracellular)
   (4Z,7Z,10Z,13Z,16Z)-DPA [extracellular] → (4Z,7Z,10Z,13Z,16Z)-DPA [cytosol]
   Genes: SLC27A6 or FABP3 or SLC27A1 or CD36 or SLC27A3 or FABP2 or FABP1 or FABP7 or FABP5 or SLC27A4 or FABP6 or FABP4 or FABP12 or FABP9
   MetaNetX MNXR97198

17. transport of (4Z,7Z,10Z,13Z,16Z)-DPA (cytosol to extracellular)
   (4Z,7Z,10Z,13Z,16Z)-DPA [cytosol] + ATP [cytosol] + H2O [cytosol] → (4Z,7Z,10Z,13Z,16Z)-DPA [extracellular] + ADP [cytosol] + H+ [cytosol] + Pi [cytosol]
   Genes: ABCA1
   MetaNetX MNXR158349

18. transport of (6Z,9Z)-octadecadienoic acid (cytosol to extracellular)
   (6Z,9Z)-octadecadienoic acid [extracellular] → (6Z,9Z)-octadecadienoic acid [cytosol]
   Genes: SLC27A6 or FABP3 or SLC27A1 or CD36 or SLC27A3 or FABP2 or FABP1 or FABP7 or FABP5 or SLC27A4 or FABP6 or FABP4 or FABP12 or FABP9
   MetaNetX MNXR101103

19. transport of (6Z,9Z)-octadecadienoic acid (cytosol to extracellular)
   (6Z,9Z)-octadecadienoic acid [cytosol] + ATP [cytosol] + H2O [cytosol] → (6Z,9Z)-octadecadienoic acid [extracellular] + ADP [cytosol] + H+ [cytosol] + Pi [cytosol]
   MetaNetX MNXR158290

20. transport of (6Z,9Z,12Z,15Z,18Z)-TPA (cytosol to extracellular)
   (6Z,9Z,12Z,15Z,18Z)-TPA [extracellular] → (6Z,9Z,12Z,15Z,18Z)-TPA [cytosol]
   Genes: SLC27A6 or FABP3 or SLC27A1 or CD36 or SLC27A3 or FABP2 or FABP1 or FABP7 or FABP5 or SLC27A4 or FABP6 or FABP4 or FABP12 or FABP9
   MetaNetX MNXR104791

21. transport of (6Z,9Z,12Z,15Z,18Z)-TPA (cytosol to extracellular)
   (6Z,9Z,12Z,15Z,18Z)-TPA [cytosol] + ATP [cytosol] + H2O [cytosol] → (6Z,9Z,12Z,15Z,18Z)-TPA [extracellular] + ADP [cytosol] + H+ [cytosol] + Pi [cytosol]
   Genes: ABCA1
   MetaNetX MNXR158347

22. transport of (6Z,9Z,12Z,15Z,18Z,21Z)-THA (cytosol to extracellular)
   (6Z,9Z,12Z,15Z,18Z,21Z)-THA [extracellular] → (6Z,9Z,12Z,15Z,18Z,21Z)-THA [cytosol]
   Genes: SLC27A6 or FABP3 or SLC27A1 or CD36 or SLC27A3 or FABP2 or FABP1 or FABP7 or FABP5 or SLC27A4 or FABP6 or FABP4 or FABP12 or FABP9

23. transport of (6Z,9Z,12Z,15Z,18Z,21Z)-THA (cytosol to extracellular)
   (6Z,9Z,12Z,15Z,18Z,21Z)-THA [cytosol] + ATP [cytosol] + H2O [cytosol] → (6Z,9Z,12Z,15Z,18Z,21Z)-THA [extracellular] + ADP [cytosol] + H+ [cytosol] + Pi [cytosol]

24. transport of (7Z)-octadecenoic acid (cytosol to extracellular)
   (7Z)-octadecenoic acid [extracellular] → (7Z)-octadecenoic acid [cytosol]
   Genes: SLC27A6 or FABP3 or SLC27A1 or CD36 or SLC27A3 or FABP2 or FABP1 or FABP7 or FABP5 or SLC27A4 or FABP6 or FABP4 or FABP12 or FABP9
   MetaNetX MNXR156597

25. transport of (7Z)-octadecenoic acid (cytosol to extracellular)
   (7Z)-octadecenoic acid [cytosol] + ATP [cytosol] + H2O [cytosol] → (7Z)-octadecenoic acid [extracellular] + ADP [cytosol] + H+ [cytosol] + Pi [cytosol]
   Genes: ABCA1
   MetaNetX MNXR158288

26. transport of (7Z)-tetradecenoic acid (cytosol to extracellular)
   (7Z)-tetradecenoic acid [extracellular] → (7Z)-tetradecenoic acid [cytosol]
   Genes: SLC27A6 or FABP3 or SLC27A1 or CD36 or SLC27A3 or FABP2 or FABP1 or FABP7 or FABP5 or SLC27A4 or FABP6 or FABP4 or FABP12 or FABP9
   MetaNetX MNXR156598

27. transport of (7Z)-tetradecenoic acid (cytosol to extracellular)
   (7Z)-tetradecenoic acid [cytosol] + ATP [cytosol] + H2O [cytosol] → (7Z)-tetradecenoic acid [extracellular] + ADP [cytosol] + H+ [cytosol] + Pi [cytosol]
   Genes: ABCA1
   MetaNetX MNXR158261

28. transport of (9E)-tetradecenoic acid (cytosol to extracellular)
   (9E)-tetradecenoic acid [extracellular] → (9E)-tetradecenoic acid [cytosol]
   Genes: SLC27A6 or FABP3 or SLC27A1 or CD36 or SLC27A3 or FABP2 or FABP1 or FABP7 or FABP5 or SLC27A4 or FABP6 or FABP4 or FABP12 or FABP9

29. transport of (9E)-tetradecenoic acid (cytosol to extracellular)
   (9E)-tetradecenoic acid [cytosol] + ATP [cytosol] + H2O [cytosol] → (9E)-tetradecenoic acid [extracellular] + ADP [cytosol] + H+ [cytosol] + Pi [cytosol]
   Genes: ABCA1

30. transport of (9Z,12Z,15Z,18Z)-TTA (cytosol to extracellular)
   (9Z,12Z,15Z,18Z)-TTA [extracellular] → (9Z,12Z,15Z,18Z)-TTA [cytosol]
   Genes: SLC27A6 or FABP3 or SLC27A1 or CD36 or SLC27A3 or FABP2 or FABP1 or FABP7 or FABP5 or SLC27A4 or FABP6 or FABP4 or FABP12 or FABP9
   MetaNetX MNXR205776

31. transport of (9Z,12Z,15Z,18Z)-TTA (cytosol to extracellular)
   (9Z,12Z,15Z,18Z)-TTA [cytosol] + ATP [cytosol] + H2O [cytosol] → (9Z,12Z,15Z,18Z)-TTA [extracellular] + ADP [cytosol] + H+ [cytosol] + Pi [cytosol]
   Genes: ABCA1
   MetaNetX MNXR205067

32. transport of (9Z,12Z,15Z,18Z,21Z)-TPA (cytosol to extracellular)
   (9Z,12Z,15Z,18Z,21Z)-TPA [extracellular] → (9Z,12Z,15Z,18Z,21Z)-TPA [cytosol]
   Genes: SLC27A6 or FABP3 or SLC27A1 or CD36 or SLC27A3 or FABP2 or FABP1 or FABP7 or FABP5 or SLC27A4 or FABP6 or FABP4 or FABP12 or FABP9
   MetaNetX MNXR104787

33. transport of (9Z,12Z,15Z,18Z,21Z)-TPA (cytosol to extracellular)
   (9Z,12Z,15Z,18Z,21Z)-TPA [cytosol] + ATP [cytosol] + H2O [cytosol] → (9Z,12Z,15Z,18Z,21Z)-TPA [extracellular] + ADP [cytosol] + H+ [cytosol] + Pi [cytosol]
   Genes: ABCA1
   MetaNetX MNXR158328

34. transport of 10,13,16,19-docosatetraenoic acid (cytosol to extracellular)
   10,13,16,19-docosatetraenoic acid [extracellular] → 10,13,16,19-docosatetraenoic acid [cytosol]
   Genes: SLC27A6 or FABP3 or SLC27A1 or CD36 or SLC27A3 or FABP2 or FABP1 or FABP7 or FABP5 or SLC27A4 or FABP6 or FABP4 or FABP12 or FABP9
   MetaNetX MNXR156600

35. transport of 10,13,16,19-docosatetraenoic acid (cytosol to extracellular)
   10,13,16,19-docosatetraenoic acid [cytosol] + ATP [cytosol] + H2O [cytosol] → 10,13,16,19-docosatetraenoic acid [extracellular] + ADP [cytosol] + H+ [cytosol] + Pi [cytosol]
   MetaNetX MNXR158339

36. transport of 10,13,16-docosatriynoic acid (cytosol to extracellular)
   (10Z,13Z,16Z)-docosatrienoic acid [extracellular] → (10Z,13Z,16Z)-docosatrienoic acid [cytosol]
   Genes: SLC27A6 or FABP3 or SLC27A1 or CD36 or SLC27A3 or FABP2 or FABP1 or FABP7 or FABP5 or SLC27A4 or FABP6 or FABP4 or FABP12 or FABP9

37. transport of 10,13,16-docosatriynoic acid (cytosol to extracellular)
   (10Z,13Z,16Z)-docosatrienoic acid [cytosol] + ATP [cytosol] + H2O [cytosol] → (10Z,13Z,16Z)-docosatrienoic acid [extracellular] + ADP [cytosol] + H+ [cytosol] + Pi [cytosol]
   Genes: ABCA1

38. transport of 12,15,18,21-tetracosatetraenoic acid (cytosol to extracellular)
   12,15,18,21-tetracosatetraenoic acid [extracellular] → 12,15,18,21-tetracosatetraenoic acid [cytosol]
   Genes: SLC27A6 or FABP3 or SLC27A1 or CD36 or SLC27A3 or FABP2 or FABP1 or FABP7 or FABP5 or SLC27A4 or FABP6 or FABP4 or FABP12 or FABP9
   MetaNetX MNXR156602

39. transport of 12,15,18,21-tetracosatetraenoic acid (cytosol to extracellular)
   12,15,18,21-tetracosatetraenoic acid [cytosol] + ATP [cytosol] + H2O [cytosol] → 12,15,18,21-tetracosatetraenoic acid [extracellular] + ADP [cytosol] + H+ [cytosol] + Pi [cytosol]
   Genes: ABCA1
   MetaNetX MNXR158342

40. transport of 13,16,19-docosatrienoic acid (cytosol to extracellular)
   13,16,19-docosatrienoic acid [extracellular] → 13,16,19-docosatrienoic acid [cytosol]
   Genes: SLC27A6 or FABP3 or SLC27A1 or CD36 or SLC27A3 or FABP2 or FABP1 or FABP7 or FABP5 or SLC27A4 or FABP6 or FABP4 or FABP12 or FABP9
   MetaNetX MNXR156603

41. transport of 13,16,19-docosatrienoic acid (cytosol to extracellular)
   13,16,19-docosatrienoic acid [cytosol] + ATP [cytosol] + H2O [cytosol] → 13,16,19-docosatrienoic acid [extracellular] + ADP [cytosol] + H+ [cytosol] + Pi [cytosol]
   Genes: ABCA1
   MetaNetX MNXR158336

42. transport of 7-palmitoleic acid (cytosol to extracellular)
   7-palmitoleic acid [extracellular] → 7-palmitoleic acid [cytosol]
   Genes: SLC27A6 or FABP3 or SLC27A1 or CD36 or SLC27A3 or FABP2 or FABP1 or FABP7 or FABP5 or SLC27A4 or FABP6 or FABP4 or FABP12 or FABP9

43. transport of 7-palmitoleic acid (cytosol to extracellular)
   7-palmitoleic acid [cytosol] + ATP [cytosol] + H2O [cytosol] → 7-palmitoleic acid [extracellular] + ADP [cytosol] + H+ [cytosol] + Pi [cytosol]

44. transport of 8,11-eicosadienoic acid (cytosol to extracellular)
   8,11-eicosadienoic acid [extracellular] → 8,11-eicosadienoic acid [cytosol]
   Genes: SLC27A6 or FABP3 or SLC27A1 or CD36 or SLC27A3 or FABP2 or FABP1 or FABP7 or FABP5 or SLC27A4 or FABP6 or FABP4 or FABP12 or FABP9
   MetaNetX MNXR156608

45. transport of 8,11-eicosadienoic acid (cytosol to extracellular)
   8,11-eicosadienoic acid [cytosol] + ATP [cytosol] + H2O [cytosol] → 8,11-eicosadienoic acid [extracellular] + ADP [cytosol] + H+ [cytosol] + Pi [cytosol]
   Genes: ABCA1
   MetaNetX MNXR158302

46. transport of 9-eicosenoic acid (cytosol to extracellular)
   9-eicosenoic acid [extracellular] → 9-eicosenoic acid [cytosol]
   Genes: SLC27A6 or FABP3 or SLC27A1 or CD36 or SLC27A3 or FABP2 or FABP1 or FABP7 or FABP5 or SLC27A4 or FABP6 or FABP4 or FABP12 or FABP9
   MetaNetX MNXR156609

47. transport of 9-eicosenoic acid (cytosol to extracellular)
   9-eicosenoic acid [cytosol] + ATP [cytosol] + H2O [cytosol] → 9-eicosenoic acid [extracellular] + ADP [cytosol] + H+ [cytosol] + Pi [cytosol]
   Genes: ABCA1
   MetaNetX MNXR158299

48. transport of 9-heptadecylenic acid (cytosol to extracellular)
   9-heptadecylenic acid [extracellular] → 9-heptadecylenic acid [cytosol]
   Genes: SLC27A6 or FABP3 or SLC27A1 or CD36 or SLC27A3 or FABP2 or FABP1 or FABP7 or FABP5 or SLC27A4 or FABP6 or FABP4 or FABP12 or FABP9

49. transport of 9-heptadecylenic acid (cytosol to extracellular)
   9-heptadecylenic acid [cytosol] + ATP [cytosol] + H2O [cytosol] → 9-heptadecylenic acid [extracellular] + ADP [cytosol] + H+ [cytosol] + Pi [cytosol]

50. transport of adrenic acid (cytosol to extracellular)
   adrenic acid [extracellular] → adrenic acid [cytosol]
   Genes: SLC27A6 or FABP3 or SLC27A1 or CD36 or SLC27A3 or FABP2 or FABP1 or FABP7 or FABP5 or SLC27A4 or FABP6 or FABP4 or FABP12 or FABP9
   MetaNetX MNXR95490

51. transport of adrenic acid (cytosol to extracellular)
   adrenic acid [cytosol] + ATP [cytosol] + H2O [cytosol] → ADP [cytosol] + adrenic acid [extracellular] + H+ [cytosol] + Pi [cytosol]
   MetaNetX MNXR158343

52. transport of adrenic acid (cytosol to extracellular), EC 6.2.1.-
   adrenic acid [extracellular] + Na+ [extracellular] → adrenic acid [cytosol] + Na+ [cytosol]
   Genes: SLC27A6 or SLC27A1 or SLC27A3 or SLC27A4
   MetaNetX MNXR99455

53. SMCFA-blood-pool to butyrate conversion
   SMCFA-blood-pool → 0.125 butyrate + 0.125 decanoic acid + 0.125 heptylic acid + 0.125 hexanoic acid + 0.125 nonanoic acid + 0.125 octanoic acid + 0.125 undecylic acid + 0.125 valeric acid  (extracellular)

54. transport of butyrate (cytosol to extracellular)
   butyrate [extracellular] ⇌ butyrate [cytosol]
   Genes: SLC27A6 or FABP3 or SLC27A1 or CD36 or FABP2 or FABP1 or FABP7 or FABP5 or SLC27A4 or FABP6 or FABP4 or FABP12 or FABP9
   Rhea 45248; MetaNetX MNXR96352

55. Butyrate Mitochondrial Transport via Proton Symport, Reversible
   butyrate [cytosol] + H+ [cytosol] ⇌ butyrate [mitochondria] + H+ [mitochondria]
   Genes: SLC16A1
   MetaNetX MNXR96353

56. transport of 2-hydroxybutyrate and butyrate (cytosol to extracellular)
   2-hydroxybutyrate [cytosol] + butyrate [extracellular] ⇌ 2-hydroxybutyrate [extracellular] + butyrate [cytosol]
   Genes: SLC16A8 or SLC16A7 or SLC16A4 or SLC16A5
   Evidence: PMID 12739169
   MetaNetX MNXR143452

57. transport of 2-hydroxybutyrate and acetoacetate (cytosol to extracellular)
   2-hydroxybutyrate [cytosol] + acetoacetate [extracellular] ⇌ 2-hydroxybutyrate [extracellular] + acetoacetate [cytosol]
   Genes: SLC16A7 or SLC16A1 or SLC16A4 or SLC16A5
   Evidence: PMID 12739169
   MetaNetX MNXR143446

58. transport of 2-hydroxybutyrate and pyruvate (cytosol to extracellular)
   2-hydroxybutyrate [cytosol] + pyruvate [extracellular] ⇌ 2-hydroxybutyrate [extracellular] + pyruvate [cytosol]
   Genes: SLC16A8 or SLC16A7 or SLC16A3 or SLC16A1 or SLC16A4 or SLC16A5
   Evidence: PMID 12739169
   MetaNetX MNXR143447

59. transport of 2-hydroxybutyrate and acetate (cytosol to extracellular)
   2-hydroxybutyrate [cytosol] + acetate [extracellular] ⇌ 2-hydroxybutyrate [extracellular] + acetate [cytosol]
   Genes: SLC16A7 or SLC16A1 or SLC16A4 or SLC16A5
   Evidence: PMID 12739169
   MetaNetX MNXR143448

60. transport of 2-hydroxybutyrate and formate (cytosol to extracellular)
   2-hydroxybutyrate [cytosol] + formate [extracellular] ⇌ 2-hydroxybutyrate [extracellular] + formate [cytosol]
   Genes: SLC16A7 or SLC16A1 or SLC16A4 or SLC16A5
   Evidence: PMID 12739169
   MetaNetX MNXR143449

61. transport of 2-hydroxybutyrate and propanoate (cytosol to extracellular)
   2-hydroxybutyrate [cytosol] + propanoate [extracellular] ⇌ 2-hydroxybutyrate [extracellular] + propanoate [cytosol]
   Genes: SLC16A7 or SLC16A1 or SLC16A4 or SLC16A5
   Evidence: PMID 12739169
   MetaNetX MNXR143450

62. transport of 2-hydroxybutyrate and L-lactate (cytosol to extracellular)
   2-hydroxybutyrate [cytosol] + L-lactate [extracellular] ⇌ 2-hydroxybutyrate [extracellular] + L-lactate [cytosol]
   Genes: SLC16A8 or SLC16A6 or SLC16A7 or SLC16A3 or SLC16A1 or SLC16A4 or SLC16A5
   Evidence: PMID 12739169
   MetaNetX MNXR143451

63. transport of 2-hydroxybutyrate and retinoate (cytosol to extracellular)
   2-hydroxybutyrate [cytosol] + retinoate [extracellular] ⇌ 2-hydroxybutyrate [extracellular] + retinoate [cytosol]
   Genes: SLC16A8 or SLC16A1 or SLC16A4 or SLC16A5
   Evidence: PMID 12739169
   MetaNetX MNXR143453

64. transport of 2-hydroxybutyrate and AKG (cytosol to extracellular)
   2-hydroxybutyrate [cytosol] + AKG [extracellular] ⇌ 2-hydroxybutyrate [extracellular] + AKG [cytosol]
   Genes: SLC16A7 or SLC16A3 or SLC16A1 or SLC16A4 or SLC16A5
   Evidence: PMID 12739169
   MetaNetX MNXR143454

65. transport of (R)-3-hydroxybutanoate (cytosol to extracellular)
   (R)-3-hydroxybutanoate [cytosol] + 2-hydroxybutyrate [extracellular] ⇌ (R)-3-hydroxybutanoate [extracellular] + 2-hydroxybutyrate [cytosol]
   Genes: SLC16A6 or SLC16A7 or SLC16A3 or SLC16A1 or SLC16A4 or SLC16A5
   Evidence: PMID 12739169
   MetaNetX MNXR143455

66. transport of (R)-3-hydroxybutanoate (cytosol to extracellular)
   (R)-3-hydroxybutanoate [extracellular] + H+ [extracellular] → (R)-3-hydroxybutanoate [cytosol] + H+ [cytosol]
   Genes: SLC16A7 or SLC16A3 or SLC16A1 or SLC16A4 or SLC16A5
   Evidence: PMID 12739169, 18305372
   MetaNetX MNXR96249

67. transport of (R)-3-hydroxybutanoate (cytosol to mitochondria)
   (R)-3-hydroxybutanoate [cytosol] + H+ [cytosol] → (R)-3-hydroxybutanoate [mitochondria] + H+ [mitochondria]
   Genes: SLC16A1
   Evidence: PMID 12739169, 18305372
   MetaNetX MNXR96249

68. transport of (R)-3-hydroxybutanoate (cytosol to mitochondria)
   (R)-3-hydroxybutanoate [mitochondria] + H+ [inner mitochondria] → (R)-3-hydroxybutanoate [cytosol] + H+ [mitochondria]
   MetaNetX MNXR96249

69. transport of (R)-3-hydroxybutanoate and pyruvate (cytosol to extracellular)
   (R)-3-hydroxybutanoate [cytosol] + pyruvate [extracellular] ⇌ (R)-3-hydroxybutanoate [extracellular] + pyruvate [cytosol]
   Genes: SLC16A8 or SLC16A7 or SLC16A3 or SLC16A1 or SLC16A4 or SLC16A5
   Evidence: PMID 12739169
   MetaNetX MNXR106002

70. transport of (R)-3-hydroxybutanoate and AKG (cytosol to extracellular)
   (R)-3-hydroxybutanoate [cytosol] + AKG [extracellular] ⇌ (R)-3-hydroxybutanoate [extracellular] + AKG [cytosol]
   Genes: SLC16A6 or SLC16A7 or SLC16A1 or SLC16A4 or SLC16A5
   Evidence: PMID 12739169
   MetaNetX MNXR106010

71. transport of (R)-3-hydroxybutanoate and acetate (cytosol to extracellular)
   (R)-3-hydroxybutanoate [cytosol] + acetate [extracellular] ⇌ (R)-3-hydroxybutanoate [extracellular] + acetate [cytosol]
   Genes: SLC16A7 or SLC16A1 or SLC16A4 or SLC16A5
   Evidence: PMID 12739169
   MetaNetX MNXR106017

72. transport of (R)-3-hydroxybutanoate and formate (cytosol to extracellular)
   (R)-3-hydroxybutanoate [cytosol] + formate [extracellular] ⇌ (R)-3-hydroxybutanoate [extracellular] + formate [cytosol]
   Genes: SLC16A7 or SLC16A1 or SLC16A4 or SLC16A5
   Evidence: PMID 12739169
   MetaNetX MNXR106022

73. transport of (R)-3-hydroxybutanoate and propanoate (cytosol to extracellular)
   (R)-3-hydroxybutanoate [cytosol] + propanoate [extracellular] ⇌ (R)-3-hydroxybutanoate [extracellular] + propanoate [cytosol]
   Genes: SLC16A7 or SLC16A1 or SLC16A4 or SLC16A5
   Evidence: PMID 12739169
   MetaNetX MNXR106026

74. transport of (R)-3-hydroxybutanoate and acetoacetate (cytosol to extracellular)
   (R)-3-hydroxybutanoate [cytosol] + acetoacetate [extracellular] ⇌ (R)-3-hydroxybutanoate [extracellular] + acetoacetate [cytosol]
   Genes: SLC16A8 or SLC16A7 or SLC16A1 or SLC16A4 or SLC16A5
   Evidence: PMID 12739169
   MetaNetX MNXR106028

75. transport of (R)-3-hydroxybutanoate and L-lactate (cytosol to extracellular)
   (R)-3-hydroxybutanoate [cytosol] + L-lactate [extracellular] ⇌ (R)-3-hydroxybutanoate [extracellular] + L-lactate [cytosol]
   Genes: SLC16A8 or SLC16A7 or SLC16A1 or SLC16A4 or SLC16A5
   Evidence: PMID 12739169
   MetaNetX MNXR106031

76. transport of (R)-3-hydroxybutanoate and butyrate (cytosol to extracellular)
   (R)-3-hydroxybutanoate [cytosol] + butyrate [extracellular] ⇌ (R)-3-hydroxybutanoate [extracellular] + butyrate [cytosol]
   Genes: SLC16A7 or SLC16A3 or SLC16A4 or SLC16A5
   Evidence: PMID 12739169
   MetaNetX MNXR106033

77. transport of (R)-3-hydroxybutanoate and retinoate (cytosol to extracellular)
   (R)-3-hydroxybutanoate [cytosol] + retinoate [extracellular] ⇌ (R)-3-hydroxybutanoate [extracellular] + retinoate [cytosol]
   Genes: SLC16A8 or SLC16A1 or SLC16A4 or SLC16A5
   Evidence: PMID 12739169
   MetaNetX MNXR106034

78. Retinoate Transport, Nuclear, EC 1.2.1.88
   retinoate [cytosol] ⇌ retinoate [nucleus]
   Evidence: PMID 1503811
   MetaNetX MNXR103426

79. transport of acetoacetate and retinoate (cytosol to extracellular)
   acetoacetate [cytosol] + retinoate [extracellular] ⇌ acetoacetate [extracellular] + retinoate [cytosol]
   Genes: SLC16A4 or SLC16A5
   Evidence: PMID 12739169
   MetaNetX MNXR105986

80. transport of acetoacetate (cytosol to extracellular)
   acetoacetate [extracellular] + H+ [extracellular] → acetoacetate [cytosol] + H+ [cytosol]
   Genes: SLC16A8 or SLC16A6 or SLC16A7 or SLC16A1 or SLC16A4 or SLC16A5
   Evidence: PMID 12107270, 12739169, 12829793, 17173541, 17245649, 18305372, 18375207, 8476015, 8557697, 9786900
   MetaNetX MNXR95207

81. Acetoacetate Intracellular Transport Unknown Mechanism, EC 2.3.1.16
   acetoacetate [cytosol] ⇌ acetoacetate [peroxisome]
   Genes: PXMP2
   Evidence: PMID 19352492
   Rhea 29754, 29751; MetaNetX MNXR95208
   Note: PXMP2 forms a non-selective pore in the peroxisomal membrane; Pxmp2-/- mice keep part of this permeability (PMID:19352492)

82. transport of acetoacetate (cytosol to mitochondria)
   acetoacetate [cytosol] + H+ [cytosol] → acetoacetate [mitochondria] + H+ [mitochondria]
   Genes: SLC16A1
   Evidence: PMID 12739169, 18305372
   MetaNetX MNXR95207

83. transport of acetoacetate and pyruvate (cytosol to mitochondria)
   acetoacetate [cytosol] + pyruvate [mitochondria] ⇌ acetoacetate [mitochondria] + pyruvate [cytosol]
   MetaNetX MNXR105475

84. transport of pyruvate (cytosol to mitochondria)
   H+ [cytosol] + pyruvate [cytosol] → H+ [mitochondria] + pyruvate [mitochondria]
   Genes: (MPC1 and MPC2) or (MPC1L and MPC2)
   Evidence: PMID 22628558, 27317664
   MetaNetX MNXR103385

85. transport of pyruvate (cytosol to peroxisome)
   H+ [cytosol] + pyruvate [cytosol] ⇌ H+ [peroxisome] + pyruvate [peroxisome]
   Genes: SLC16A8 or SLC16A7 or SLC16A3 or SLC16A1 or SLC16A4 or SLC16A5
   Evidence: PMID 12739169, 18305372
   Rhea 64723, 64720; MetaNetX MNXR103385

86. transport of acetoacetate and pyruvate (cytosol to extracellular)
   acetoacetate [cytosol] + pyruvate [extracellular] ⇌ acetoacetate [extracellular] + pyruvate [cytosol]
   Genes: SLC16A7 or SLC16A3 or SLC16A1 or SLC16A4 or SLC16A5
   Evidence: PMID 12739169
   MetaNetX MNXR105475

87. transport of acetate and acetoacetate (cytosol to extracellular)
   acetate [cytosol] + acetoacetate [extracellular] ⇌ acetate [extracellular] + acetoacetate [cytosol]
   Genes: SLC16A6 or SLC16A7 or SLC16A1 or SLC16A4 or SLC16A5
   Evidence: PMID 12739169
   MetaNetX MNXR105982

88. transport of acetate (cytosol to extracellular)
   acetate [extracellular] + Na+ [extracellular] → acetate [cytosol] + Na+ [cytosol]
   Evidence: PMID 12107270, 12739169, 12829793, 17245649, 18375207, 8476015, 8557697, 9786900
   Rhea 27814; MetaNetX MNXR198282

89. Acetate Mitochondrial Transport via Proton Symport, EC 2.1.1.4
   acetate [cytosol] + H+ [cytosol] ⇌ acetate [mitochondria] + H+ [mitochondria]
   Evidence: PMID 10198029, 15755952
   MetaNetX MNXR95429

90. transport of acetate (cytosol to mitochondria)
   acetate [cytosol] ⇌ acetate [mitochondria]
   Genes: SLC16A12 or SLC16A13
   Evidence: PMID 11004451, 911815
   MetaNetX MNXR95429

91. transport of acetate and pyruvate (cytosol to extracellular)
   acetate [cytosol] + pyruvate [extracellular] ⇌ acetate [extracellular] + pyruvate [cytosol]
   Genes: SLC16A7 or SLC16A3 or SLC16A1 or SLC16A4 or SLC16A5
   Evidence: PMID 12739169
   MetaNetX MNXR105996

92. transport of acetate (cytosol to extracellular)
   acetate [extracellular] + H+ [extracellular] → acetate [cytosol] + H+ [cytosol]
   Genes: SLC16A8 or SLC16A7 or SLC16A3 or SLC16A1 or SLC16A4 or SLC16A5
   Evidence: PMID 12107270, 12739169, 12829793, 17173541, 17245649, 18305372, 18375207, 8476015, 8557697, 9651205, 9786900
   MetaNetX MNXR95429

93. transport of acetate and AKG (cytosol to extracellular)
   acetate [extracellular] + AKG [cytosol] ⇌ acetate [cytosol] + AKG [extracellular]
   Genes: SLC16A7 or SLC16A1 or SLC16A4 or SLC16A5
   Evidence: PMID 12739169
   MetaNetX MNXR106003

94. transport of acetate and formate (cytosol to extracellular)
   acetate [cytosol] + formate [extracellular] ⇌ acetate [extracellular] + formate [cytosol]
   Genes: SLC16A1 or SLC16A4 or SLC16A5
   Evidence: PMID 12739169
   MetaNetX MNXR106012

95. transport of acetate and propanoate (cytosol to extracellular)
   acetate [cytosol] + propanoate [extracellular] ⇌ acetate [extracellular] + propanoate [cytosol]
   Genes: SLC16A7 or SLC16A1 or SLC16A4 or SLC16A5
   Evidence: PMID 12739169
   MetaNetX MNXR106013

96. transport of acetate and L-lactate (cytosol to extracellular)
   acetate [extracellular] + L-lactate [cytosol] ⇌ acetate [cytosol] + L-lactate [extracellular]
   Genes: SLC16A8 or SLC16A7 or SLC16A3 or SLC16A1 or SLC16A4 or SLC16A5
   Evidence: PMID 12739169
   MetaNetX MNXR106014

97. transport of acetate and butyrate (cytosol to extracellular)
   acetate [cytosol] + butyrate [extracellular] ⇌ acetate [extracellular] + butyrate [cytosol]
   Genes: SLC16A7 or SLC16A1 or SLC16A4 or SLC16A5
   Evidence: PMID 12739169
   MetaNetX MNXR106015

98. transport of acetate and retinoate (cytosol to extracellular)
   acetate [cytosol] + retinoate [extracellular] ⇌ acetate [extracellular] + retinoate [cytosol]
   Genes: SLC16A7 or SLC16A4 or SLC16A5
   Evidence: PMID 12739169
   MetaNetX MNXR106016

99. transport of pyruvate and retinoate (cytosol to extracellular)
   pyruvate [cytosol] + retinoate [extracellular] ⇌ pyruvate [extracellular] + retinoate [cytosol]
   Genes: SLC16A8 or SLC16A7 or SLC16A3 or SLC16A1 or SLC16A4 or SLC16A5
   Evidence: PMID 12739169
   MetaNetX MNXR106001

100. transport of pyruvate (cytosol to extracellular)
   H+ [extracellular] + pyruvate [extracellular] → H+ [cytosol] + pyruvate [cytosol]
   Genes: SLC16A8 or SLC16A6 or SLC16A7 or SLC16A3 or SLC16A1 or SLC16A4 or SLC16A5
   Evidence: PMID 12739169, 18305372
   Rhea 64721, 64720; MetaNetX MNXR103385

101. transport of AKG and pyruvate (cytosol to extracellular)
   AKG [cytosol] + pyruvate [extracellular] ⇌ AKG [extracellular] + pyruvate [cytosol]
   Genes: SLC16A8 or SLC16A7 or SLC16A3 or SLC16A1 or SLC16A4 or SLC16A5
   Evidence: PMID 12739169
   MetaNetX MNXR105995

102. transport of AKG (cytosol to extracellular)
   AKG [extracellular] + 3 Na+ [extracellular] → AKG [cytosol] + 3 Na+ [cytosol]
   Genes: SLC13A3
   Evidence: PMID 12739168, 12915942
   Rhea 71939; MetaNetX MNXR95662

103. transport of AKG and isocitrate (cytosol to peroxisome)
   AKG [cytosol] + isocitrate [peroxisome] → AKG [peroxisome] + isocitrate [cytosol]
   Genes: HIF1A
   Evidence: PMID 16919238, 14598172, 18406340, 8132483, 16919238, 17173541
   MetaNetX MNXR95658

104. transport of AKG (cytosol to peroxisome)
   AKG [cytosol] ⇌ AKG [peroxisome]
   Genes: PXMP2
   Evidence: PMID 19352492
   Rhea 76231; MetaNetX MNXR95663
   Note: PXMP2 forms a non-selective pore in the peroxisomal membrane; Pxmp2-/- mice keep part of this permeability (PMID:19352492)

105. Mitochondrial Carrier (Mc) Tcdb:2.A.29.7.2
   isocitrate [mitochondria] + malate [cytosol] ⇌ isocitrate [cytosol] + malate [mitochondria]
   Genes: SLC25A1
   Evidence: PMID 14598172, 16919238, 17173541, 18406340, 8132483
   MetaNetX MNXR101344

106. Mitochondrial Carrier (Mc) Tcdb:2.A.29.7.2
   AKG [cytosol] + isocitrate [mitochondria] ⇌ AKG [mitochondria] + isocitrate [cytosol]
   Genes: SLC25A1
   Evidence: PMID 14598172, 16919238, 17173541, 18406340, 8132483
   MetaNetX MNXR95658

107. Mitochondrial Carrier (Mc) Tcdb:2.A.29.7.2
   AKG [cytosol] + citrate [mitochondria] ⇌ AKG [mitochondria] + citrate [cytosol]
   Genes: SLC25A1
   Evidence: PMID 14598172, 16919238, 17173541, 18406340, 8132483
   Rhea 71763; MetaNetX MNXR95654

108. Mitochondrial Carrier (Mc) Tcdb:2.A.29.7.2
   AKG [cytosol] + cis-aconitate [mitochondria] ⇌ AKG [mitochondria] + cis-aconitate [cytosol]
   Genes: SLC25A1
   Evidence: PMID 14598172, 16919238, 17173541, 18406340, 8132483
   MetaNetX MNXR106258

109. transport of 2-oxoadipate and AKG (cytosol to mitochondria)
   2-oxoadipate [cytosol] + AKG [mitochondria] ⇌ 2-oxoadipate [mitochondria] + AKG [cytosol]
   Genes: SLC25A21
   Evidence: PMID 14598172
   Rhea 71739; MetaNetX MNXR94819

110. transport of AKG and succinate (cytosol to mitochondria)
   AKG [cytosol] + succinate [mitochondria] ⇌ AKG [mitochondria] + succinate [cytosol]
   Genes: SLC25A10
   Evidence: PMID 14598172, 17173541, 18406340, 10585886, 4424886, 4441366, 5099217, 8329439
   Rhea 71595; MetaNetX MNXR105393

111. transport of AKG and malate (cytosol to mitochondria)
   AKG [cytosol] + malate [mitochondria] ⇌ AKG [mitochondria] + malate [cytosol]
   Genes: SLC25A11
   Evidence: PMID 14598172, 17173541, 18406340, 10585886, 4424886, 4441366, 5099217, 8329439
   Rhea 71587; MetaNetX MNXR95659

112. transport of AKG and citrate (cytosol to mitochondria)
   AKG [mitochondria] + citrate [cytosol] + H+ [cytosol] → AKG [cytosol] + citrate [mitochondria] + H+ [mitochondria]
   Genes: SLC25A1
   Evidence: PMID 14598172
   MetaNetX MNXR106262

113. transport of AKG and formate (cytosol to extracellular)
   AKG [cytosol] + formate [extracellular] ⇌ AKG [extracellular] + formate [cytosol]
   Genes: SLC16A8 or SLC16A7 or SLC16A1 or SLC16A4 or SLC16A5
   Evidence: PMID 12739169
   MetaNetX MNXR106004

114. transport of AKG and propanoate (cytosol to extracellular)
   AKG [cytosol] + propanoate [extracellular] ⇌ AKG [extracellular] + propanoate [cytosol]
   Genes: SLC16A7 or SLC16A1 or SLC16A4 or SLC16A5
   Evidence: PMID 12739169
   MetaNetX MNXR106005

115. transport of acetoacetate and AKG (cytosol to extracellular)
   acetoacetate [extracellular] + AKG [cytosol] ⇌ acetoacetate [cytosol] + AKG [extracellular]
   Genes: SLC16A8 or SLC16A7 or SLC16A1 or SLC16A4 or SLC16A5
   Evidence: PMID 12739169
   MetaNetX MNXR106006

116. transport of acetoacetate and formate (cytosol to extracellular)
   acetoacetate [cytosol] + formate [extracellular] ⇌ acetoacetate [extracellular] + formate [cytosol]
   Genes: SLC16A4 or SLC16A5
   Evidence: PMID 12739169
   MetaNetX MNXR105983

117. transport of acetoacetate and propanoate (cytosol to extracellular)
   acetoacetate [cytosol] + propanoate [extracellular] ⇌ acetoacetate [extracellular] + propanoate [cytosol]
   Genes: SLC16A8 or SLC16A7 or SLC16A1 or SLC16A4 or SLC16A5
   Evidence: PMID 12739169
   MetaNetX MNXR105984

118. transport of acetoacetate and L-lactate (cytosol to extracellular)
   acetoacetate [extracellular] + L-lactate [cytosol] ⇌ acetoacetate [cytosol] + L-lactate [extracellular]
   Genes: SLC16A8 or SLC16A7 or SLC16A1 or SLC16A4 or SLC16A5
   Evidence: PMID 12739169
   MetaNetX MNXR105985

119. transport of acetoacetate and butyrate (cytosol to extracellular)
   acetoacetate [cytosol] + butyrate [extracellular] ⇌ acetoacetate [extracellular] + butyrate [cytosol]
   Genes: SLC16A8 or SLC16A7 or SLC16A1 or SLC16A4 or SLC16A5
   Evidence: PMID 12739169
   MetaNetX MNXR106027

120. transport of butyrate and pyruvate (cytosol to extracellular)
   butyrate [cytosol] + pyruvate [extracellular] ⇌ butyrate [extracellular] + pyruvate [cytosol]
   Genes: SLC16A8 or SLC16A7 or SLC16A3 or SLC16A1 or SLC16A4 or SLC16A5
   Evidence: PMID 12739169
   MetaNetX MNXR106000

121. transport of AKG and butyrate (cytosol to extracellular)
   AKG [cytosol] + butyrate [extracellular] ⇌ AKG [extracellular] + butyrate [cytosol]
   Genes: SLC16A1 or SLC16A4 or SLC16A5
   Evidence: PMID 12739169
   MetaNetX MNXR106008

122. transport of AKG and L-lactate (cytosol to extracellular)
   AKG [cytosol] + L-lactate [extracellular] ⇌ AKG [extracellular] + L-lactate [cytosol]
   Genes: SLC16A8 or SLC16A7 or SLC16A3 or SLC16A1 or SLC16A4 or SLC16A5
   Evidence: PMID 12739169
   MetaNetX MNXR106007

123. transport of AKG and retinoate (cytosol to extracellular)
   AKG [cytosol] + retinoate [extracellular] ⇌ AKG [extracellular] + retinoate [cytosol]
   Genes: SLC16A4 or SLC16A5
   Evidence: PMID 12739169
   MetaNetX MNXR106009

124. Transport of Kynurenic Acid
   4-hydroxy-2-quinolinecarboxylic acid [extracellular] + AKG [cytosol] ⇌ 4-hydroxy-2-quinolinecarboxylic acid [cytosol] + AKG [extracellular]
   Genes: SLC22A8 or SLC22A6
   MetaNetX MNXR159084

Subsystem: Transport reactions